Organism: Bos taurus
Category: Metabolite Pathway / Metabolic
Propagated by homology from SMP0022002

## Summary
A triglyceride (TG, triacylglycerol, TAG, or triacylglyceride) is an ester derived from glycerol and three fatty acids. Triglycerides are the main constituents of body fat in humans and other animals, as well as vegetable fat. They are also present in the blood to enable the bidirectional transference of adipose fat and blood glucose from the liver, and are a major component of human skin oils. (Wikipedia) De novo biosynthesis of triglycerides is also known as the phosphatidic acid pathway, and it is mainly associated with the liver and adipose tissue. All membrane-localized enzymes are coloured dark green in the image. First, dihydroxyacetone phosphate (or glycerone phosphate) from glycolysis is used by the cytosolic enzyme glycerol-3-phosphate dehydrogenase [NAD(+)] to synthesize sn-glycerol 3-phosphate. Second, the mitochondrial outer membrane enzyme glycerol-3-phosphate acyltransferase esterifies an acyl-group to the sn-1 position of sn-glycerol 3-phosphate to form 1-acyl-sn-glycerol 3-phosphate (lysophosphatidic acid or LPA). The next three steps are localized to the endoplasmic reticulum membrane. The enzyme 1-acyl-sn-glycerol-3-phosphate acyltransferase converts LPA into phosphatidic acid (1,2-diacyl-sn-glycerol 3-phosphate) by esterifying an acyl-group to the sn-2 position of the glycerol backbone. Next, magnesium-dependent phosphatidate phosphatase catalyzes the conversion of phosphatidic acid into diacylglycerol. Last, the enzyme diacylglycerol O-acyltransferase synthesizes triacylglycerol from diacylglycerol and a fatty acyl-CoA.

## Proteins
Glycerol-3-phosphate dehydrogenase [NAD(+)], cytoplasmic (GPD1, Q5EA88)

## Metabolites
Adrenoyl-CoA; cis-Vaccenoyl-CoA; Coenzyme A; DG(18:1(11Z)/22:4(7Z,10Z,13Z,16Z)/0:0); Dihydroxyacetone phosphate; Docosadienoyl-CoA; Glycerol 3-phosphate; Hydrogen Ion; LysoPA(18:1(11Z)/0:0); NAD; NADH; PA(18:1(11Z)/22:4(7Z,10Z,13Z,16Z)); Phosphate; TG(18:1(11Z)/22:4(7Z,10Z,13Z,16Z)/22:2(13Z,16Z)); Water

## Reactions among these elements
1. Dihydroxyacetone phosphate + NADH => Glycerol 3-phosphate + NAD; catalysed by Glycerol-3-phosphate dehydrogenase [NAD(+)], cytoplasmic (GPD1)
2. cis-Vaccenoyl-CoA + Glycerol 3-phosphate => Coenzyme A + LysoPA(18:1(11Z)/0:0); catalysed by Glycerol-3-phosphate acyltransferase (GNPAT), glycerol-3-phosphate acyltransferase
3. LysoPA(18:1(11Z)/0:0) + Adrenoyl-CoA => Coenzyme A + PA(18:1(11Z)/22:4(7Z,10Z,13Z,16Z)); catalysed by 1-Acyl-sn-glycerol-3-phosphate acyltransferase (AGPAT1)
4. PA(18:1(11Z)/22:4(7Z,10Z,13Z,16Z)) + Water => DG(18:1(11Z)/22:4(7Z,10Z,13Z,16Z)/0:0) + Phosphate; catalysed by Phosphatidate phosphatase
5. DG(18:1(11Z)/22:4(7Z,10Z,13Z,16Z)/0:0) + Docosadienoyl-CoA => TG(18:1(11Z)/22:4(7Z,10Z,13Z,16Z)/22:2(13Z,16Z)) + Coenzyme A; catalysed by Diacylglycerol O-acyltransferase

## References
PMID 16305752, PMID 16276094, PMID 11860120, PMID 19393038, PMID 11827942, PMID 12077321

Pathway: De Novo Triacylglycerol Biosynthesis TG(18:1(11Z)/22:4(7Z,10Z,13Z,16Z)/22:2(13Z,16Z)) (SMP0154900)